One subsystem of KBase model GCF_000014565.1, a genome-scale metabolic model of Rhodococcus jostii RHA1: 9 reactions and 13 genes.
The model file names no subsystems; reactions are grouped by the subsystem or pathway that their identifiers have in BiGG, VMH, KEGG or MetaCyc, so a group may be only a fragment of its pathway.

1. D-ribulose 5-phosphate formate-lyase (L-3,4-dihydroxybutan-2-one 4-phosphate-forming), EC 4.1.99.12
   D-Ribulose5-phosphate → Formate + H+ + 3-4-dihydroxy-2-butanone4-phosphate  (cytosol)
   Genes: RHA1_RS02605 and RHA1_RS43055 and RHA1_RS44215 and RHA1_RS34995 and RHA1_RS13020 and RHA1_RS45105
   KEGG R07281

2. 5-amino-6-(D-ribitylamino)uracil butanedionetransferase, EC 2.5.1.78
   4--1-D-Ribitylamino-5-aminouracil + 3-4-dihydroxy-2-butanone4-phosphate ⇌ 2 H2O + Phosphate + H+ + 6-7-Dimethyl-8--1-D-ribityllumazine  (cytosol)
   Genes: RHA1_RS07925 and RHA1_RS35000
   KEGG R04457

3. 6,7-Dimethyl-8-(1-D-ribityl)lumazine:6,7-dimethyl-8-(1-D-ribityl)lumazine 2,3-butanediyltransferase, EC 2.5.1.9
   H+ + 2 6-7-Dimethyl-8--1-D-ribityllumazine → Riboflavin + 4--1-D-Ribitylamino-5-aminouracil  (cytosol)
   Genes: RHA1_RS34990
   KEGG R00066

4. ATP:riboflavin 5'-phosphotransferase, EC 2.7.1.26
   ATP + Riboflavin ⇌ ADP + FMN + H+  (cytosol)
   Genes: RHA1_RS32530 and RHA1_RS26405
   KEGG R00549

5. ATP:FMN adenylyltransferase, EC 2.7.7.2
   ATP + FMN → PPi + FAD  (cytosol)
   Genes: RHA1_RS32530 and RHA1_RS26405
   KEGG R00161

6. GTP 7,8-8,9-dihydrolase (diphosphate-forming), EC 3.5.4.25
   3 H2O + GTP → PPi + Formate + 3 H+ + 2,5-Diamino-6-(5'-phosphoribosylamino)-4-pyrimidineone  (cytosol)
   Genes: RHA1_RS43055 and RHA1_RS44215 and RHA1_RS34995 and RHA1_RS13020 and RHA1_RS45105
   KEGG R00425

7. 2,5-Diamino-6-hydroxy-4-(5-phosphoribosylamino)-pyrimidine 2-aminohydrolase, EC 3.5.4.26
   H2O + H+ + 2,5-Diamino-6-(5'-phosphoribosylamino)-4-pyrimidineone → NH3 + 5-Amino-6--5-phosphoribosylaminouracil  (cytosol)
   Genes: RHA1_RS34985 and RHA1_RS33560
   KEGG R03459

8. 5-amino-6-(5-phosphoribitylamino)uracil:NADP+ 1'-oxidoreductase, EC 1.1.1.193
   NADP + 5-Amino-6--5-phosphoribitylaminouracil ⇌ NADPH + H+ + 5-Amino-6--5-phosphoribosylaminouracil  (cytosol)
   Genes: RHA1_RS34985 and RHA1_RS33560
   KEGG R03458

9. pyrimidine phosphatase, EC 3.1.3.-, 3.1.3.104
   H2O + 5-Amino-6--5-phosphoribitylaminouracil → Phosphate + 4--1-D-Ribitylamino-5-aminouracil  (cytosol)
   KEGG R07280

Subsystem: Riboflavin metabolism